One subsystem of AGORA2 Clostridium clostridioforme 90B1, a genome-scale metabolic model of Clostridium clostridioforme 90B1, version 2.01: 29 reactions and 78 genes.

1. 2-dehydro-3-deoxy-D-pentonate aldolase
   2-Dehydro-3-deoxy-L-pentonate ⇌ glycolaldehyde + Pyruvate  (cytosol)
   Genes: WP_002583648.1 or WP_002586314.1

2. 2-Dehydro-3-deoxy-D-fuconate glycolaldehyde
   2-Dehydro-3-deoxy-D-fuconate ⇌ (R)-lactaldehyde + Pyruvate  (cytosol)
   Genes: WP_002586314.1 or WP_002583648.1

3. lacaldehyde reductase (R-propane-1,2-diol forming), EC 1.1.1.77
   H+ + (R)-lactaldehyde + NADH ⇌ (R)-propane-1,2-diol + NAD+  (cytosol)
   Genes: WP_002588386.1 or HMPREF1086_RS23020

4. arabinose-5-phosphate isomerase, EC 5.3.1.13
   D-ribulose 5-phosphate(2-) ⇌ D-Arabinose 5-phosphate  (cytosol)
   Genes: HMPREF1086_RS23225

5. D-Arabinonate hydro-lyase
   D-Arabinonate ⇌ 2-Dehydro-3-deoxy-D-xylonate + H2O  (cytosol)
   Genes: WP_002585565.1 or HMPREF1086_RS24500

6. altronate hydrolase, EC 4.2.1.7
   D-Altronate → 2-Dehydro-3-deoxy-D-gluconate + H2O  (cytosol)
   Genes: WP_038259771.1 or WP_002585979.1 or HMPREF1086_RS16345

7. 2-dehydro-3-deoxygluconokinase, EC 2.7.1.178, 2.7.1.45
   2-Dehydro-3-deoxy-D-gluconate + ATP → 2-Dehydro-3-deoxy-D-gluconate 6-phosphate + ADP + H+  (cytosol)
   Genes: HMPREF1086_RS16325 or HMPREF1086_RS16330

8. 2-deoxy-D-gluconate 3-dehydrogenase
   2-Dehydro-3-deoxy-D-gluconate + NAD+ ⇌ 2,5-Diketo-3-deoxy-D-gluconate + H+ + NADH  (cytosol)
   Genes: HMPREF1086_RS14960 or WP_002588698.1 or HMPREF1086_RS07175 or HMPREF1086_RS19160 or WP_002586687.1 or HMPREF1086_RS23230 or HMPREF1086_RS04570 or HMPREF1086_RS19370

9. L-arabinose isomerase, EC 5.3.1.4
   L-arabinose ⇌ L-Ribulose  (cytosol)
   Genes: (WP_002584266.1 or HMPREF1086_RS01055) or (HMPREF1086_RS15410 or HMPREF1086_RS09165 or HMPREF1086_RS00385 or WP_002584695.1)

10. 2-deoxy-D-gluconate 3-dehydrogenase
   2-Deoxy-D-gluconate + NAD+ ⇌ 3-Dehydro-2-deoxy-D-gluconate + H+ + NADH  (cytosol)
   Genes: HMPREF1086_RS14960 or WP_002588698.1 or HMPREF1086_RS19160 or HMPREF1086_RS07175 or HMPREF1086_RS19370 or WP_002586687.1 or HMPREF1086_RS04570 or HMPREF1086_RS23230

11. D ribose aldose ketose isomerase
   D-ribose ⇌ D-ribulose  (cytosol)
   Genes: HMPREF1086_RS13190

12. D-Gluconate:NAD+ 5-oxidoreductase
   D-gluconate + NAD+ ⇌ 5-Dehydro-D-gluconate + H+ + NADH  (cytosol)
   Genes: WP_038259421.1 or WP_002588074.1

13. D-Galactono-1,4-lactone hydroxyacylhydrolase
   gamma-D-Galactonolactone + H2O ⇌ D-Galactonate + H+  (cytosol)
   Genes: WP_002585483.1

14. ATP:D-galacturonate 1-phosphotransferase
   ATP + D-Galacturonate ⇌ ADP + D-Galacturonate 1-phosphate  (cytosol)
   Genes: HMPREF1086_RS16400

15. glucuronate isomerase (D-glucuronate), EC 5.3.1.12
   D-glucuronate ⇌ D-Fructuronate  (cytosol)
   Genes: (HMPREF1086_RS01445 or HMPREF1086_RS16355 or WP_002587697.1) or WP_002583534.1

16. Mannonate oxidoreductase, EC 1.1.1.57
   D-Mannonate + NAD+ ⇌ D-Fructuronate + H+ + NADH  (cytosol)
   Genes: WP_049589414.1 or HMPREF1086_RS23215 or HMPREF1086_RS12730 or HMPREF1086_RS15945

17. glucuronate isomerase (D-galacturonate), EC 5.3.1.12
   D-Galacturonate ⇌ D-Tagaturonate  (cytosol)
   Genes: (HMPREF1086_RS01445 or HMPREF1086_RS16355 or WP_002587697.1) or WP_002583534.1

18. tagaturonate reductase, EC 1.1.1.58
   D-Altronate + NAD+ ⇌ H+ + NADH + D-Tagaturonate  (cytosol)
   Genes: (HMPREF1086_RS11145 or HMPREF1086_RS07025) or (WP_002585978.1 or WP_002587306.1)

19. Lyxose isomerase, EC 5.3.1.15
   L-Lyxose → L-xylulose  (cytosol)
   Genes: WP_002584190.1

20. Rhamnulokinase, EC 2.7.1.5
   ATP + L-xylulose ⇌ ADP + H+ + L-Xylulose 1-phosphate  (cytosol)
   Genes: WP_002587565.1 or HMPREF1086_RS17055 or HMPREF1086_RS20345

21. D-mannonate hydrolyase, EC 4.2.1.8
   D-Mannonate → 2-Dehydro-3-deoxy-D-gluconate + H2O  (cytosol)
   Genes: WP_002586866.1 or HMPREF1086_RS23210 or WP_002588425.1 or HMPREF1086_RS20275 or HMPREF1086_RS03570

22. L-ribulose-5-phosphate 3-epimerase, EC 5.1.3.22, 5.-.-.-
   L-Ribulose 5-phosphate ⇌ L-Xylulose 5-phosphate  (cytosol)
   Genes: 999409.3.1237_38.peg or 999409.3.2521_38.peg or 999409.3.3188_38.peg or 999409.3.745_38.peg

23. L-ribulose-phosphate 4-epimerase, EC 5.1.3.4
   L-Ribulose 5-phosphate ⇌ D-xylulose 5-phosphate(2-)  (cytosol)
   Genes: WP_002584264.1 or HMPREF1086_RS12015 or HMPREF1086_RS08015 or HMPREF1086_RS01065 or HMPREF1086_RS14245

24. UDP galactose:undecaprenyl-phosphate galactose phosphotransferase
   Undecaprenyl phosphate + UDP-D-galactose(2-) ⇌ alpha-D-Galactosyl-diphosphoundecaprenol + UMP  (cytosol)
   Genes: HMPREF1086_RS22815 or HMPREF1086_RS02265 or HMPREF1086_RS07055

25. UDP-glucose 4,6-hydro-lyase (UDP-4-dehydro-6-deoxy-D-glucose-forming)
   UDPglucose ⇌ H2O + UDP-4-dehydro-6-deoxy-D-glucose  (cytosol)
   Genes: HMPREF1086_RS23210 or WP_002586866.1 or WP_002588425.1 or HMPREF1086_RS03570 or HMPREF1086_RS20275

26. UDPglucoseNAD+ oxidoreductase, EC 1.1.1.22
   H2O + 2 NAD+ + UDPglucose ⇌ 3 H+ + 2 NADH + UDP-D-glucuronate  (cytosol)
   Genes: HMPREF1086_RS02485

27. xylose isomerase, EC 5.3.1.5
   aldehydo-D-xylose ⇌ D-xylulose  (cytosol)
   Genes: (WP_002586102.1 or WP_002588174.1 or WP_002588548.1 or WP_002586103.1 or WP_002586145.1 or HMPREF1086_RS15635 or WP_002588454.1) or (WP_002585462.1 or HMPREF1086_RS13850 or HMPREF1086_RS15190)

28. 3-Dehydro-L-gulonate:NAD+ 2-oxidoreductase, EC 1.1.1.130
   3-dehydro-L-gulonate + NADP+ ⇌ (4R,5S)-4,5,6-trihydroxy-2,3-dioxohexanoate + H+ + NADPH  (cytosol)
   Genes: (HMPREF1086_RS16600 or WP_002586867.1 or WP_002587651.1) or (HMPREF1086_RS16600 or WP_002586867.1 or WP_002587651.1)

29. 2,3 dioxo-L-gulonate reductase, EC 1.1.1.-
   (4R,5S)-4,5,6-trihydroxy-2,3-dioxohexanoate + H+ + NADH → 3-dehydro-L-gulonate + NAD+  (cytosol)
   Genes: (WP_002587651.1 or HMPREF1086_RS16600 or WP_002586867.1) or (WP_002587651.1 or WP_002586867.1 or HMPREF1086_RS16600)

Genes: WP_002583648.1, WP_002586314.1, HMPREF1086_RS16600, WP_002586867.1, WP_002587651.1, HMPREF1086_RS23225, WP_002585565.1, HMPREF1086_RS24500, WP_038259771.1, WP_002585979.1, HMPREF1086_RS16345, WP_002584266.1, HMPREF1086_RS01055, HMPREF1086_RS15410, HMPREF1086_RS09165, HMPREF1086_RS00385, WP_002584695.1, HMPREF1086_RS16325, HMPREF1086_RS16330, HMPREF1086_RS14960, WP_002588698.1, HMPREF1086_RS07175, HMPREF1086_RS19160, WP_002586687.1, HMPREF1086_RS23230, HMPREF1086_RS04570, HMPREF1086_RS19370, HMPREF1086_RS13190, WP_038259421.1, WP_002588074.1, WP_002585483.1, HMPREF1086_RS16400, HMPREF1086_RS01445, HMPREF1086_RS16355, WP_002587697.1, WP_002583534.1, WP_002588386.1, HMPREF1086_RS23020, WP_002584190.1, WP_049589414.1, HMPREF1086_RS23215, HMPREF1086_RS12730, HMPREF1086_RS15945, WP_002586866.1, HMPREF1086_RS23210, WP_002588425.1, HMPREF1086_RS20275, HMPREF1086_RS03570, 999409.3.1237_38.peg, 999409.3.2521_38.peg, 999409.3.3188_38.peg, 999409.3.745_38.peg, WP_002584264.1, HMPREF1086_RS12015, HMPREF1086_RS08015, HMPREF1086_RS01065, HMPREF1086_RS14245, WP_002587565.1, HMPREF1086_RS17055, HMPREF1086_RS20345, HMPREF1086_RS11145, HMPREF1086_RS07025, WP_002585978.1, WP_002587306.1, HMPREF1086_RS22815, HMPREF1086_RS02265, HMPREF1086_RS07055, HMPREF1086_RS02485, WP_002586102.1, WP_002588174.1, WP_002588548.1, WP_002586103.1, WP_002586145.1, HMPREF1086_RS15635, WP_002588454.1, WP_002585462.1, HMPREF1086_RS13850, HMPREF1086_RS15190

Subsystem: Pentose and glucuronate interconversions